bacterial bioluminescence in an organism or community that the file does not name
Subsystem of GCA_013304445.1 (dienerlab/2026_strain_course), a genome-scale metabolic model of an organism or community that the file does not name. It holds 6 reactions and 2 genes.

reaction | equation | compartment | EC | gene rule | PMID
Dodecanoyl-[acyl-carrier-protein] hydrolase | H2O + Dodecanoyl-ACP => H+ + ACP + ddca | cytosol | 3.1.2.21 | JAAITA010000001_1_204 or JAAITA010000001_1_286 | -
fatty-acyl-ACP hydrolase | H2O + Decanoyl-ACP => H+ + ACP + Decanoate | cytosol | 3.1.2.14 | - | -
fatty-acyl-ACP hydrolase | H2O + Myristoyl-ACP => H+ + ACP + Myristic acid | cytosol | 3.1.2.14 | - | -
fatty-acyl-ACP hydrolase | H2O + Octanoyl-ACP => H+ + ACP + octanoate | cytosol | 3.1.2.14 | - | -
fatty-acyl-ACP hydrolase | H2O + Octadecanoyl-ACP => H+ + ACP + ocdca | cytosol | 3.1.2.14 | - | -
RXN-9548 | H2O + Stearoyl-[acyl-carrier protein] => H+ + ACP + ocdca | cytosol | 3.1.2.14 | - | -